# Cardiolipin Biosynthesis CL(14:0/24:0/i-24:0/25:0) (SMP0299577)

Organism: Mus musculus
Category: Metabolite Pathway / Metabolic

## Summary
Cardiolipin (CL) is an important component of the inner mitochondrial membrane where it constitutes about 20% of the total lipid composition. It is essential for the optimal function of numerous enzymes that are involved in mitochondrial energy metabolism (Wikipedia). Cardiolipin biosynthesis occurs mainly in the mitochondria, but there also exists an alternative synthesis route for CDP-diacylglycerol that takes place in the endoplasmic reticulum. This second route may supplement this pathway. All membrane-localized enzymes are coloured dark green in the image. First, dihydroxyacetone phosphate (or glycerone phosphate) from glycolysis is used by the cytosolic enzyme glycerol-3-phosphate dehydrogenase [NAD(+)] to synthesize sn-glycerol 3-phosphate. Second, the mitochondrial outer membrane enzyme glycerol-3-phosphate acyltransferase esterifies an acyl-group to the sn-1 position of sn-glycerol 3-phosphate to form 1-acyl-sn-glycerol 3-phosphate (lysophosphatidic acid or LPA). Third, the enzyme 1-acyl-sn-glycerol-3-phosphate acyltransferase converts LPA into phosphatidic acid (PA or 1,2-diacyl-sn-glycerol 3-phosphate) by esterifying an acyl-group to the sn-2 position of the glycerol backbone. PA is then transferred to the inner mitochondrial membrane to continue cardiolipin synthesis. Fourth, magnesium-dependent phosphatidate cytidylyltransferase catalyzes the conversion of PA into CDP-diacylglycerol. Fifth, CDP-diacylglycerol--glycerol-3-phosphate 3-phosphatidyltransferase synthesizes phosphatidylglycerophosphate (PGP). Sixth, phosphatidylglycerophosphatase and protein-tyrosine phosphatase dephosphorylates PGP to form phosphatidylglycerol (PG). Last, cardiolipin synthase catalyzes the synthesis of cardiolipin by transferring a phosphatidyl group from a second CDP-diacylglycerol to PG. It requires a divalent metal cation cofactor.

## References
PMID 3027100, PMID 3755721, PMID 3015943, PMID 1721057, PMID 16682971, PMID 16141072